One subsystem of AGORA2 Vibrio mimicus CAIM 602, a genome-scale metabolic model of Vibrio mimicus CAIM 602, version 2.01: 4 reactions and 7 genes.

- (R)-5-Diphosphomevalonate + ATP → ADP + CO2 + Isopentenyl diphosphate + phosphate in the cytosol. Diphosphomevalonate Decarboxylase, Cytosol, encoded by hemE [WP_005521935.1].
- Isopentenyl diphosphate ⇌ Dimethylallyl diphosphate in the cytosol. Isopentenyl-Diphosphate D-Isomerase (EC 5.3.3.2), encoded by DYA86_RS21615 [WP_000375444.1] or D908_RS06100.
- Farnesyl diphosphate ⇌ alpha-Farnesene + Diphosphate in the cytosol. (2E,6E)-farnesyl-diphosphate diphosphate-lyase(alpha-farnesene-forming), encoded by aroC [WP_005527110.1] or D908_RS02360.
- 2 H+ + Hydroxymethylglutaryl-CoA + 2 NADH → CoA + (R)-mevalonate + 2 NAD+ in the cytosol. Hydroxymethylglutaryl CoA reductase (ir) (EC 1.1.1.88), encoded by D908_RS05810 or DYA86_RS21305 [WP_005525735.1].

Genes: hemE, aroC, D908_RS02360, D908_RS05810, DYA86_RS21305, DYA86_RS21615, D908_RS06100

Subsystem: Squalene and cholesterol synthesis